Pyruvate metabolism in Lacticaseibacillus rhamnosus
Subsystem of Lactobacillus rhamnosus strain ASCC 3016 (Tjmoutinho/Lactobacillus), a genome-scale metabolic model of Lacticaseibacillus rhamnosus. It holds 10 reactions and 22 genes.
The model file names no subsystems; reactions are grouped by the subsystem or pathway that their identifiers have in BiGG, VMH, KEGG or MetaCyc, so a group may be only a fragment of its pathway.

1. (R)-Lactate:ferricytochrome-c 2-oxidoreductase (rxn00146_c), EC 1.1.2.4
   2 Cytochrome c3+ + D-Lactate <=> Pyruvate + 2 H+ + 2 Cytochrome c2+  (cytosol)
   Genes: 47715_._209_._peg_._1759 or 47715_._209_._peg_._1997 or 47715_._209_._peg_._2634

2. Pyruvate:oxygen 2-oxidoreductase (phosphorylating) (rxn00152_c), EC 1.2.3.3
   O2 + Phosphate + Pyruvate + H+ => CO2 + H2O2 + Acetylphosphate  (cytosol)
   Genes: 47715_._209_._peg_._2618 or 47715_._209_._peg_._2922

3. (R)-Lactate:NAD+ oxidoreductase (rxn00500_c), EC 1.1.1.28
   NAD + D-Lactate <=> NADH + Pyruvate + H+  (cytosol)
   Genes: (47715_._209_._peg_._1759 or 47715_._209_._peg_._1997 or 47715_._209_._peg_._2634) or (47715_._209_._peg_._1759 or 47715_._209_._peg_._1997 or 47715_._209_._peg_._2634)

4. (S)-Lactate:ferricytochrome-c 2-oxidoreductase (rxn00145_c), EC 1.1.2.3
   2 Cytochrome c3+ + L-Lactate <=> Pyruvate + 2 H+ + 2 Cytochrome c2+  (cytosol)
   Genes: 47715_._209_._peg_._1257 or 47715_._209_._peg_._1961 or 47715_._209_._peg_._431 or 47715_._209_._peg_._690

5. ATP:pyruvate,phosphate phosphotransferase (rxn00151_c), EC 2.7.9.1
   ATP + Phosphate + Pyruvate <=> PPi + AMP + Phosphoenolpyruvate + 2 H+  (cytosol)
   Genes: 47715_._209_._peg_._875

6. Acetyl-CoA:formate C-acetyltransferase (rxn00157_c), EC 2.3.1.54
   Acetyl-CoA + Formate <=> CoA + Pyruvate  (cytosol)
   Genes: 47715_._209_._peg_._42 or 47715_._209_._peg_._43

7. oxaloacetate carboxy-lyase (pyruvate-forming) (rxn00162_c), EC 1.1.1.38, 1.1.1.40, 4.1.1.112
   Oxaloacetate + H+ => CO2 + Pyruvate  (cytosol)
   Genes: (47715_._209_._peg_._2055 or 47715_._209_._peg_._2056) or 47715_._209_._peg_._2065 or 47715_._209_._peg_._2064 or (47715_._209_._peg_._3114 or 47715_._209_._peg_._3115)

8. (S)-malate:NAD+ oxidoreductase (decarboxylating) (rxn00159_c), EC 1.1.1.38, 1.1.1.39
   NAD + L-Malate => NADH + CO2 + Pyruvate  (cytosol)
   Genes: 47715_._209_._peg_._562

9. (S)-Malate:NADP+ oxidoreductase(oxaloacetate-decarboxylating) (rxn00161_c), EC 1.1.1.40
   NADP + L-Malate => NADPH + CO2 + Pyruvate  (cytosol)
   Genes: 47715_._209_._peg_._1535

10. (S)-lactate acetaldehyde-lyase (formate-forming) (rxn00542_c), EC 4.1.2.36
   L-Lactate <=> Formate + Acetaldehyde  (cytosol)
   Genes: 47715_._209_._peg_._1605 or 47715_._209_._peg_._164

Genes: 47715_._209_._peg_._2618, 47715_._209_._peg_._2922, 47715_._209_._peg_._1759, 47715_._209_._peg_._1997, 47715_._209_._peg_._2634, 47715_._209_._peg_._2055, 47715_._209_._peg_._2056, 47715_._209_._peg_._2065, 47715_._209_._peg_._2064, 47715_._209_._peg_._3114, 47715_._209_._peg_._3115, 47715_._209_._peg_._1257, 47715_._209_._peg_._1961, 47715_._209_._peg_._431, 47715_._209_._peg_._690, 47715_._209_._peg_._875, 47715_._209_._peg_._562, 47715_._209_._peg_._1535, 47715_._209_._peg_._1605, 47715_._209_._peg_._164, 47715_._209_._peg_._42, 47715_._209_._peg_._43